Biosynthesis of secondary metabolites - Candidatus Accumulibacter cognatus (part 2 of 2)
KEGG pathway acog01110
Organism: Candidatus Accumulibacter cognatus (Prokaryotes > Bacteria > Betaproteobacteria > Accumulibacter)
Projected from a reference pathway through KEGG orthologs, so not all of it need apply to this organism.
Only part of this genome's gene assignments is listed here.

Further reactions:
Prephytoene diphosphate <=> 15-cis-Phytoene. Prephytoene diphosphate <=> Diphosphate + 15-cis-Phytoene (R04218, EC 2.5.1.32). Catalysed by 15-cis-phytoene synthase: hpnD.
D-Ribulose 1,5-bisphosphate <=> 2-Phosphoglycolate + 3-Phospho-D-glycerate. D-Ribulose 1,5-bisphosphate + Oxygen <=> 3-Phospho-D-glycerate + 2-Phosphoglycolate (R03140, EC 4.1.1.39). Catalysed by ribulose-bisphosphate carboxylase large chain: HWD57_02215.
Glycolate + Oxygen <=> Glyoxylate + Hydrogen peroxide (R00475, EC 1.1.3.15). Catalysed by glycolate dehydrogenase FAD-linked subunit: HWD57_01005; glycolate dehydrogenase FAD-binding subunit: glcE (HWD57_01000); glycolate dehydrogenase iron-sulfur subunit: glcF (HWD57_00995).
Glycine <=> L-Serine. 5,10-Methylenetetrahydrofolate + Glycine + H2O <=> Tetrahydrofolate + L-Serine (R00945, EC 2.1.2.1). Catalysed by glycine hydroxymethyltransferase: HWD57_07285.
Glycine <=> Ammonia. Glycine + Tetrahydrofolate + NAD+ <=> 5,10-Methylenetetrahydrofolate + Ammonia + CO2 + NADH + H+ (R01221, EC 1.4.1.27). Catalysed by glycine cleavage system P protein (glycine dehydrogenase): gcvP (HWD57_12940); glycine cleavage system T protein (aminomethyltransferase): gcvT (HWD57_12950); glycine cleavage system H protein: gcvH (HWD57_12945).
2,5-Diamino-6-(5-phospho-D-ribosylamino)pyrimidin-4(3H)-one <=> 5-Amino-6-(5'-phosphoribosylamino)uracil. 2,5-Diamino-6-(5-phospho-D-ribosylamino)pyrimidin-4(3H)-one + H2O <=> 5-Amino-6-(5'-phosphoribosylamino)uracil + Ammonia (R03459, EC 3.5.4.26). Catalysed by diaminohydroxyphosphoribosylaminopyrimidine deaminase / 5-amino-6-(5-phosphoribosylamino)uracil reductase: ribD (HWD57_07295).
5-Amino-6-(5'-phosphoribosylamino)uracil <=> 5-Amino-6-(5'-phospho-D-ribitylamino)uracil. 5-Amino-6-(5'-phospho-D-ribitylamino)uracil + NADP+ <=> 5-Amino-6-(5'-phosphoribosylamino)uracil + NADPH + H+ (R03458, EC 1.1.1.193). Catalysed by diaminohydroxyphosphoribosylaminopyrimidine deaminase / 5-amino-6-(5-phosphoribosylamino)uracil reductase: ribD.
Demethylmenaquinol <=> Menaquinol. Demethylmenaquinol + S-Adenosyl-L-methionine <=> Menaquinol + S-Adenosyl-L-homocysteine (R09736, EC 2.1.1.163). Catalysed by demethylmenaquinone methyltransferase / 2-methoxy-6-polyprenyl-1,4-benzoquinol methylase: ubiE.
Indoleglycerol phosphate <=> Indole. Indoleglycerol phosphate <=> Indole + D-Glyceraldehyde 3-phosphate (R02340, EC 4.2.1.20). Catalysed by tryptophan synthase alpha chain: HWD57_01100; tryptophan synthase beta chain: trpB (HWD57_01105).
1-(2-Carboxyphenylamino)-1-deoxy-D-ribulose 5-phosphate <=> Indoleglycerol phosphate. 1-(2-Carboxyphenylamino)-1-deoxy-D-ribulose 5-phosphate <=> Indoleglycerol phosphate + CO2 + H2O (R03508, EC 4.1.1.48). Catalysed by indole-3-glycerol phosphate synthase: trpC (HWD57_08995).
Indoleglycerol phosphate <=> L-Tryptophan. L-Serine + Indoleglycerol phosphate <=> L-Tryptophan + D-Glyceraldehyde 3-phosphate + H2O (R02722, EC 4.2.1.20). Catalysed by tryptophan synthase alpha chain: HWD57_01100; tryptophan synthase beta chain: trpB.
L-Arogenate <=> L-Phenylalanine. L-Arogenate <=> L-Phenylalanine + H2O + CO2 (R00691, EC 4.2.1.51). Catalysed by chorismate mutase / prephenate dehydratase: pheA.
L-Glutamate + L-Cysteine => gamma-L-Glutamyl-L-cysteine. ATP + L-Glutamate + L-Cysteine <=> ADP + Orthophosphate + gamma-L-Glutamyl-L-cysteine (R00894, EC 6.3.2.2). Catalysed by glutamate---cysteine ligase: gshA (HWD57_15480).
L-Histidine => Hercynine. L-Histidine + 3 S-Adenosyl-L-methionine + H+ <=> Hercynine + 3 S-Adenosyl-L-homocysteine (R01169, EC 2.1.1.44). Catalysed by L-histidine Nalpha-methyltransferase: egtD (HWD57_17250).
trans,trans-Farnesyl diphosphate <=> di-trans,poly-cis-Undecaprenyl diphosphate. trans,trans-Farnesyl diphosphate + 8 Isopentenyl diphosphate <=> di-trans,poly-cis-Undecaprenyl diphosphate + 8 Diphosphate (R06447, EC 2.5.1.31). Catalysed by undecaprenyl diphosphate synthase: uppS (HWD57_20975).
Acyl-carrier protein + Malonyl-CoA <=> Malonyl-[acyl-carrier protein]. Malonyl-CoA + Acyl-carrier protein <=> CoA + Malonyl-[acyl-carrier protein] (R01626, EC 2.3.1.39). Catalysed by [acyl-carrier-protein] S-malonyltransferase: fabD (HWD57_07575).
Acetyl-CoA <=> Malonyl-CoA. ATP + Acetyl-CoA + HCO3- <=> ADP + Orthophosphate + Malonyl-CoA (R00742, EC 6.4.1.2). Catalysed by acetyl-CoA carboxylase, biotin carboxylase subunit: accC (HWD57_02865); acetyl-CoA carboxylase carboxyl transferase subunit beta: HWD57_01095.
Acetate <=> Acetyl-CoA. ATP + Acetate + CoA <=> AMP + Diphosphate + Acetyl-CoA (R00235, EC 6.2.1.1). Catalysed by acetyl-CoA synthetase: acs (HWD57_02715), HWD57_19600.
Malonyl-CoA <=> Dodecanoyl-[acyl-carrier protein]. Malonyl-CoA + Acetyl-CoA <=> Dodecanoyl-[acyl-carrier protein] (R11671). Catalysed by [acyl-carrier-protein] S-malonyltransferase: fabD.
Pyruvate <=> Acetyl-CoA. Pyruvate + CoA + NAD+ <=> Acetyl-CoA + CO2 + NADH + H+ (R00209, EC 1.2.1.104). Catalysed by pyruvate dehydrogenase E1 component: aceE (HWD57_16990); pyruvate dehydrogenase E2 component (dihydrolipoyllysine-residue acetyltransferase): aceF (HWD57_16995).
Pyruvate <=> Acetyl-CoA. 2 Reduced ferredoxin + Acetyl-CoA + CO2 + 2 H+ <=> 2 Oxidized ferredoxin + Pyruvate + CoA (R01196, EC 1.2.7.1). Catalysed by pyruvate ferredoxin oxidoreductase alpha subunit: porA (HWD57_21475).
Sinapyl alcohol <=> Syringyl lignin (R03919, EC 1.11.1.21). Catalysed by catalase-peroxidase: katG (HWD57_12120).
Coniferyl alcohol <=> Guaiacyl lignin (R02596, EC 1.11.1.21). Catalysed by catalase-peroxidase: katG.
4-Coumaryl alcohol <=> p-Hydroxyphenyl lignin (R04007, EC 1.11.1.21). Catalysed by catalase-peroxidase: katG.
Dimethylallyl diphosphate <=> tRNA containing 6-isopentenyladenosine. Dimethylallyl diphosphate + tRNA adenine <=> Diphosphate + tRNA containing 6-isopentenyladenosine (R01122, EC 2.5.1.75). Catalysed by tRNA dimethylallyltransferase: miaA (HWD57_18080).
Dimethylallyl diphosphate <=> 1-Hydroxy-2-methyl-2-butenyl 4-diphosphate. Dimethylallyl diphosphate + 2 Oxidized ferredoxin + H2O <=> 1-Hydroxy-2-methyl-2-butenyl 4-diphosphate + 2 Reduced ferredoxin + 2 H+ (R08210, EC 1.17.7.4). Catalysed by 4-hydroxy-3-methylbut-2-en-1-yl diphosphate reductase: ispH.
Menaquinone <=> Menaquinol. Menaquinone + H+ + NADH <=> Menaquinol + NAD+ (R02964, EC 1.6.5.2). Catalysed by NAD(P)H dehydrogenase (quinone): wrbA (HWD57_23220).
Phylloquinol <=> Phylloquinone. Phylloquinone + NADH + H+ <=> Phylloquinol + NAD+ (R03816, EC 1.6.5.2). Catalysed by NAD(P)H dehydrogenase (quinone): wrbA.
L-Valine <=> 3-Methyl-2-oxobutanoic acid. L-Valine + Pyruvate <=> 3-Methyl-2-oxobutanoic acid + L-Alanine (R01215, EC 2.6.1.66). Catalysed by alanine-synthesizing transaminase: HWD57_00420.
2-Oxoglutarate <=> Succinyl-CoA. 2-Oxoglutarate + CoA + NAD+ <=> Succinyl-CoA + CO2 + NADH + H+ (R08549, EC 1.2.1.105). Catalysed by 2-oxoglutarate dehydrogenase E2 component (dihydrolipoamide succinyltransferase): odhB (HWD57_01680).
L-Glutamate <=> 2-Oxoglutarate. 2 L-Glutamate + NADP+ <=> L-Glutamine + 2-Oxoglutarate + NADPH + H+ (R00114, EC 1.4.1.13). Catalysed by glutamate synthase (NADPH) small chain: HWD57_10450.
L-Glutamate <=> N-Acetyl-L-glutamate. Acetyl-CoA + L-Glutamate <=> CoA + N-Acetyl-L-glutamate (R00259, EC 2.3.1.1). Catalysed by amino-acid N-acetyltransferase: argA (HWD57_02635).
N-Acetyl-L-glutamate <=> N-Acetyl-L-glutamate 5-phosphate. ATP + N-Acetyl-L-glutamate <=> ADP + N-Acetyl-L-glutamate 5-phosphate (R02649, EC 2.7.2.8). Catalysed by acetylglutamate kinase: argB (HWD57_10165).
3-Phospho-D-glycerate <=> 3-Phospho-D-glyceroyl phosphate. ATP + 3-Phospho-D-glycerate <=> ADP + 3-Phospho-D-glyceroyl phosphate (R01512, EC 2.7.2.3). Catalysed by phosphoglycerate kinase: pgk (HWD57_05590).
L-Serine <=> Pyruvate. L-Serine <=> Pyruvate + Ammonia (R00220, EC 4.3.1.19). Catalysed by threonine dehydratase: ilvA (HWD57_06430).
L-Serine <=> O-Phospho-L-serine. O-Phospho-L-serine + H2O <=> L-Serine + Orthophosphate (R00582, EC 3.1.3.3). Catalysed by phosphoserine / homoserine phosphotransferase: thrH.
L-Homocysteine <=> L-Methionine. 5-Methyltetrahydrofolate + L-Homocysteine <=> Tetrahydrofolate + L-Methionine (R00946, EC 2.1.1.13). Catalysed by 5-methyltetrahydrofolate--homocysteine methyltransferase: metH (HWD57_00490).
2-(2'-Methylthio)ethylmalic acid <=> 3-(2'-Methylthio)ethylmalic acid (R08620, EC 4.2.1.170). Catalysed by 3-isopropylmalate/(R)-2-methylmalate dehydratase large subunit: leuC.
2-Oxo-5-methylthiopentanoic acid <=> Homomethionine. 2-Oxo-5-methylthiopentanoic acid + L-Amino acid <=> Homomethionine + 2-Oxo acid (R08622, EC 2.6.1.-). Catalysed by branched-chain amino acid aminotransferase: HWD57_00860.
2-Phospho-D-glycerate <=> Phosphoenolpyruvate. 2-Phospho-D-glycerate <=> Phosphoenolpyruvate + H2O (R00658, EC 4.2.1.11). Catalysed by enolase 1/2/3: eno (HWD57_13195), eno (HWD57_21710).
Ammonia <=> L-Glutamine. L-Glutamine + H2O <=> L-Glutamate + Ammonia (R00256, EC 6.3.5.5). Catalysed by carbamoyl-phosphate synthase large subunit: carB; carbamoyl-phosphate synthase small subunit: carA.
ATP + Glycerol <=> ADP + sn-Glycerol 3-phosphate (R00847, EC 2.7.1.30). Catalysed by glycerol kinase: glpK (HWD57_03850).
CDP-diacylglycerol <=> Phosphatidylserine. CDP-diacylglycerol + L-Serine <=> CMP + Phosphatidylserine (R01800, EC 2.7.8.8). Catalysed by CDP-diacylglycerol---serine O-phosphatidyltransferase: pssA (HWD57_00005).
Phosphatidylserine <=> Phosphatidylethanolamine. Phosphatidylserine <=> Phosphatidylethanolamine + CO2 (R02055, EC 4.1.1.65). Catalysed by phosphatidylserine decarboxylase: psd (HWD57_22405).
ADP <=> ATP. ATP + NDP <=> ADP + Nucleoside triphosphate (R00331, EC 2.7.4.6). Catalysed by nucleoside-diphosphate kinase: ndk (HWD57_17495).
sn-Glycerol 3-phosphate <=> 1-Acyl-sn-glycerol 3-phosphate. sn-Glycerol 3-phosphate + Acyl-CoA <=> 1-Acyl-sn-glycerol 3-phosphate + CoA (R00851, EC 2.3.1.15). Catalysed by glycerol-3-phosphate O-acyltransferase: plsB (HWD57_03980).
sn-Glycerol 3-phosphate <=> 1-Acyl-sn-glycerol 3-phosphate. Acyl phosphate + sn-Glycerol 3-phosphate <=> 1-Acyl-sn-glycerol 3-phosphate + Orthophosphate (R12241, EC 2.3.1.275). Catalysed by acyl phosphate:glycerol-3-phosphate acyltransferase: plsY (HWD57_14360).
D-Ribulose 5-phosphate <=> D-Xylulose 5-phosphate (R01529, EC 5.1.3.1). Catalysed by ribulose-phosphate 3-epimerase: rpe (HWD57_05160).
2-Polyprenyl-6-methoxy-1,4-benzoquinone <=> 2-Polyprenyl-3-methyl-6-methoxy-1,4-benzoquinone. 2-Polyprenyl-6-methoxy-1,4-benzoquinone + S-Adenosyl-L-methionine <=> 2-Polyprenyl-3-methyl-6-methoxy-1,4-benzoquinone + S-Adenosyl-L-homocysteine (R08774). Catalysed by demethylmenaquinone methyltransferase / 2-methoxy-6-polyprenyl-1,4-benzoquinol methylase: ubiE.
D-Fructose 1,6-bisphosphate <=> Glycerone phosphate + D-Glyceraldehyde 3-phosphate (R01068, EC 4.1.2.13). Catalysed by fructose-bisphosphate aldolase, class II: fbaA (HWD57_22045).
D-Glyceraldehyde 3-phosphate <=> Glycerone phosphate (R01015, EC 5.3.1.1). Catalysed by triosephosphate isomerase (TIM): HWD57_05585.
D-Glyceraldehyde 3-phosphate <=> 3-Phospho-D-glyceroyl phosphate. D-Glyceraldehyde 3-phosphate + Orthophosphate + NAD+ <=> 3-Phospho-D-glyceroyl phosphate + NADH + H+ (R01061, EC 1.2.1.12). Catalysed by glyceraldehyde 3-phosphate dehydrogenase (phosphorylating): gap (HWD57_02225).
D-Glyceraldehyde 3-phosphate + D-Fructose 6-phosphate <=> D-Erythrose 4-phosphate + D-Xylulose 5-phosphate. D-Fructose 6-phosphate + D-Glyceraldehyde 3-phosphate <=> D-Erythrose 4-phosphate + D-Xylulose 5-phosphate (R01067, EC 2.2.1.1). Catalysed by transketolase: tkt (HWD57_06795).
D-Glyceraldehyde 3-phosphate + Sedoheptulose 7-phosphate <=> D-Xylulose 5-phosphate + D-Ribose 5-phosphate. Sedoheptulose 7-phosphate + D-Glyceraldehyde 3-phosphate <=> D-Ribose 5-phosphate + D-Xylulose 5-phosphate (R01641, EC 2.2.1.1). Catalysed by transketolase: tkt.
D-Ribose 5-phosphate <=> D-Ribulose 5-phosphate (R01056, EC 5.3.1.6). Catalysed by ribose 5-phosphate isomerase A: rpiA (HWD57_02625).
2-Oxoadipate <=> Glutaryl-CoA. 2-Oxoadipate + CoA + NAD+ <=> Glutaryl-CoA + CO2 + NADH + H+ (R01933, EC 1.2.1.-). Catalysed by 2-oxoglutarate dehydrogenase E2 component (dihydrolipoamide succinyltransferase): odhB.
Indole <=> L-Tryptophan. L-Serine + Indole <=> L-Tryptophan + H2O (R00674, EC 4.2.1.20). Catalysed by tryptophan synthase alpha chain: HWD57_01100; tryptophan synthase beta chain: trpB.
S-Adenosyl-L-methionine <=> S-Adenosylmethioninamine. S-Adenosyl-L-methionine + H+ <=> S-Adenosylmethioninamine + CO2 (R00178, EC 4.1.1.50). Catalysed by S-adenosylmethionine decarboxylase: speD (HWD57_04325).
L-Arginine <=> Urea + L-Ornithine. L-Arginine + H2O <=> L-Ornithine + Urea (R00551, EC 3.5.3.1). Catalysed by arginase: rocF (HWD57_12765).
Propanoyl-CoA <=> (S)-Methylmalonyl-CoA. ATP + Propanoyl-CoA + HCO3- <=> ADP + Orthophosphate + (S)-Methylmalonyl-CoA (R01859, EC 6.4.1.3). Catalysed by propionyl-CoA carboxylase alpha subunit: accC (HWD57_05060).
Isocitrate <=> Oxalosuccinate. Isocitrate + NADP+ <=> Oxalosuccinate + NADPH + H+ (R01899, EC 1.1.1.42). Catalysed by isocitrate dehydrogenase: icd (HWD57_07190).
Oxalosuccinate <=> 2-Oxoglutarate. Oxalosuccinate <=> 2-Oxoglutarate + CO2 (R00268, EC 1.1.1.42). Catalysed by isocitrate dehydrogenase: icd.
(S)-Malate <=> Fumarate. (S)-Malate <=> Fumarate + H2O (R01082, EC 4.2.1.2). Catalysed by fumarate hydratase, class II: fumC (HWD57_20625).
alpha-D-Glucose 6-phosphate <=> beta-D-Glucose 6-phosphate (R02739, EC 5.3.1.9). Catalysed by glucose-6-phosphate isomerase: pgi (HWD57_11825).
alpha-D-Glucose 6-phosphate <=> beta-D-Fructose 6-phosphate (R02740, EC 5.3.1.9). Catalysed by glucose-6-phosphate isomerase: pgi.
alpha-D-Glucose 6-phosphate <=> D-Fructose 6-phosphate (R13199, EC 5.3.1.9). Catalysed by glucose-6-phosphate isomerase: pgi.
D-Glucose 6-phosphate <=> D-Glucose. ATP + D-Glucose <=> ADP + D-Glucose 6-phosphate (R00299, EC 2.7.1.2). Catalysed by glucokinase: glk (HWD57_14530).
D-Glucose 6-phosphate <=> D-Fructose 6-phosphate (R00771, EC 5.3.1.9). Catalysed by glucose-6-phosphate isomerase: pgi.
Starch <=> D-Glucose 1-phosphate. Starch + Orthophosphate <=> Amylose + D-Glucose 1-phosphate (R02111, EC 2.4.1.1). Catalysed by glycogen phosphorylase: HWD57_02165; 4-alpha-glucanotransferase: malQ (HWD57_22475).
Succinate <=> Succinyl-CoA. ATP + Succinate + CoA <=> ADP + Orthophosphate + Succinyl-CoA (R00405, EC 6.2.1.5). Catalysed by succinyl-CoA synthetase alpha subunit: sucD (HWD57_09980); succinyl-CoA synthetase beta subunit: sucC (HWD57_09975).
Succinate <=> Succinyl-CoA. Succinyl-CoA + (S)-Malate <=> Succinate + L-Malyl-CoA (R00406, EC 2.8.3.22). Catalysed by succinyl-CoA:(S)-malate CoA-transferase subunit A: HWD57_21445.
Succinate <=> Fumarate. Quinone + Succinate <=> Hydroquinone + Fumarate (R02164, EC 1.3.5.1). Catalysed by succinate dehydrogenase flavoprotein subunit: sdhA (HWD57_01705); succinate dehydrogenase cytochrome b subunit: sdhC (HWD57_01715); succinate dehydrogenase membrane anchor subunit: sdhD (HWD57_01710); succinate dehydrogenase flavoprotein subunit: frdA (HWD57_15890); succinate dehydrogenase subunit D: frdD (HWD57_15905).
L-Threonine <=> 2-Oxobutanoate. L-Threonine <=> 2-Oxobutanoate + Ammonia (R00996, EC 4.3.1.19). Catalysed by threonine dehydratase: ilvA.
Aminofructose 6-phosphate <=> Iminoerythrose 4-phosphate. Aminofructose 6-phosphate + D-Ribose 5-phosphate <=> Iminoerythrose 4-phosphate + Sedoheptulose 7-phosphate (R06590, EC 2.2.1.1). Catalysed by transketolase: tkt.
AMP <=> ADP. ATP + AMP <=> 2 ADP (R00127, EC 2.7.4.3). Catalysed by adenylate kinase: adk (HWD57_09130).
IMP <=> 1-(5'-Phosphoribosyl)-5-formamido-4-imidazolecarboxamide. IMP + H2O <=> 1-(5'-Phosphoribosyl)-5-formamido-4-imidazolecarboxamide (R01127, EC 3.5.4.10). Catalysed by phosphoribosylaminoimidazolecarboxamide formyltransferase / IMP cyclohydrolase: purH (HWD57_20715).
IMP <=> Xanthosine 5'-phosphate. IMP + NAD+ + H2O <=> Xanthosine 5'-phosphate + NADH + H+ (R01130, EC 1.1.1.205). Catalysed by IMP dehydrogenase: guaB (HWD57_12865).
Xanthosine 5'-phosphate <=> Xanthosine. Xanthosine 5'-phosphate + H2O <=> Xanthosine + Orthophosphate (R02719, EC 3.1.3.5). Catalysed by 5'/3'-nucleotidase: surE (HWD57_02370).
Sulfate <=> Adenylyl sulfate. ATP + Sulfate <=> Diphosphate + Adenylyl sulfate (R00529, EC 2.7.7.4). Catalysed by sulfate adenylyltransferase subunit 2: cysD (HWD57_12995).
L-Asparagine <=> L-Aspartate. ATP + L-Aspartate + L-Glutamine + H2O <=> AMP + Diphosphate + L-Asparagine + L-Glutamate (R00578, EC 6.3.5.4). Catalysed by asparagine synthase (glutamine-hydrolysing): HWD57_09950, HWD57_11410.
5-Phosphoribosylamine <=> 5-Phospho-alpha-D-ribose 1-diphosphate. 5-Phosphoribosylamine + Diphosphate + L-Glutamate <=> L-Glutamine + 5-Phospho-alpha-D-ribose 1-diphosphate + H2O (R01072, EC 2.4.2.14). Catalysed by amidophosphoribosyltransferase: purF (HWD57_01075).
L-Leucine <=> 4-Methyl-2-oxopentanoate. L-Leucine + 2-Oxoglutarate <=> 4-Methyl-2-oxopentanoate + L-Glutamate (R01090, EC 2.6.1.42). Catalysed by branched-chain amino acid aminotransferase: HWD57_00860.
Butanoyl-CoA <=> Crotonoyl-CoA. Butanoyl-CoA + FAD <=> FADH2 + Crotonoyl-CoA (R01175, EC 1.3.8.1). Catalysed by butyryl-CoA dehydrogenase: HWD57_10775.
beta-D-Glucose <=> beta-D-Glucose 6-phosphate. ATP + beta-D-Glucose <=> ADP + beta-D-Glucose 6-phosphate (R01600, EC 2.7.1.2). Catalysed by glucokinase: glk.
Apo-[acyl-carrier protein] <=> Acyl-carrier protein. CoA + Apo-[acyl-carrier protein] <=> Adenosine 3',5'-bisphosphate + Acyl-carrier protein (R01625, EC 2.7.8.7). Catalysed by holo-[acyl-carrier protein] synthase: acpS (HWD57_07115).
alpha-D-Glucose <=> alpha-D-Glucose 6-phosphate. ATP + alpha-D-Glucose <=> ADP + alpha-D-Glucose 6-phosphate (R01786, EC 2.7.1.2). Catalysed by glucokinase: glk.
(S)-3-Hydroxybutanoyl-CoA <=> Crotonoyl-CoA. (S)-3-Hydroxybutanoyl-CoA <=> Crotonoyl-CoA + H2O (R03026, EC 4.2.1.150, 4.2.1.17). Catalysed by enoyl-CoA hydratase: HWD57_17185; short-chain-enoyl-CoA hydratase: HWD57_05875.
(S)-2-Methylbutanoyl-CoA <=> 2-Methylbut-2-enoyl-CoA. (S)-2-Methylbutanoyl-CoA + Acceptor <=> 2-Methylbut-2-enoyl-CoA + Reduced acceptor (R03172, EC 1.3.8.1). Catalysed by butyryl-CoA dehydrogenase: HWD57_10775.
5-Phosphoribosylamine <=> 5'-Phosphoribosylglycinamide. ATP + 5-Phosphoribosylamine + Glycine <=> ADP + Orthophosphate + 5'-Phosphoribosylglycinamide (R04144, EC 6.3.4.13). Catalysed by phosphoribosylamine---glycine ligase: purD (HWD57_20710).
5'-Phosphoribosyl-N-formylglycinamide <=> 2-(Formamido)-N1-(5'-phosphoribosyl)acetamidine. ATP + 5'-Phosphoribosyl-N-formylglycinamide + L-Glutamine + H2O <=> ADP + Orthophosphate + 2-(Formamido)-N1-(5'-phosphoribosyl)acetamidine + L-Glutamate (R04463, EC 6.3.5.3). Catalysed by phosphoribosylformylglycinamidine synthase: purL (HWD57_16840).
2-(Formamido)-N1-(5'-phosphoribosyl)acetamidine <=> Aminoimidazole ribotide. ATP + 2-(Formamido)-N1-(5'-phosphoribosyl)acetamidine <=> ADP + Orthophosphate + Aminoimidazole ribotide (R04208, EC 6.3.3.1). Catalysed by phosphoribosylformylglycinamidine cyclo-ligase: purM (HWD57_17300).
5-Carboxyamino-1-(5-phospho-D-ribosyl)imidazole <=> 1-(5-Phospho-D-ribosyl)-5-amino-4-imidazolecarboxylate (R07405, EC 5.4.99.18). Catalysed by 5-(carboxyamino)imidazole ribonucleotide mutase: purE (HWD57_05625).
1-(5'-Phosphoribosyl)-5-amino-4-(N-succinocarboxamide)-imidazole <=> 1-(5'-Phosphoribosyl)-5-amino-4-imidazolecarboxamide. 1-(5'-Phosphoribosyl)-5-amino-4-(N-succinocarboxamide)-imidazole <=> Fumarate + 1-(5'-Phosphoribosyl)-5-amino-4-imidazolecarboxamide (R04559, EC 4.3.2.2). Catalysed by adenylosuccinate lyase: purB (HWD57_22730).
1-(5'-Phosphoribosyl)-5-amino-4-imidazolecarboxamide <=> 1-(5'-Phosphoribosyl)-5-formamido-4-imidazolecarboxamide. 10-Formyltetrahydrofolate + 1-(5'-Phosphoribosyl)-5-amino-4-imidazolecarboxamide <=> Tetrahydrofolate + 1-(5'-Phosphoribosyl)-5-formamido-4-imidazolecarboxamide (R04560, EC 2.1.2.3). Catalysed by phosphoribosylaminoimidazolecarboxamide formyltransferase / IMP cyclohydrolase: purH.
(2S,3S)-3-Hydroxy-2-methylbutanoyl-CoA <=> 2-Methylbut-2-enoyl-CoA. (2S,3S)-3-Hydroxy-2-methylbutanoyl-CoA <=> 2-Methylbut-2-enoyl-CoA + H2O (R04204, EC 4.2.1.17). Catalysed by enoyl-CoA hydratase: HWD57_17185.
2-Octaprenyl-6-methoxy-1,4-benzoquinone <=> 2-Octaprenyl-3-methyl-6-methoxy-1,4-benzoquinone. 2-Octaprenyl-6-methoxy-1,4-benzoquinone + S-Adenosyl-L-methionine <=> 2-Octaprenyl-3-methyl-6-methoxy-1,4-benzoquinone + S-Adenosyl-L-homocysteine (R04990). Catalysed by demethylmenaquinone methyltransferase / 2-methoxy-6-polyprenyl-1,4-benzoquinol methylase: ubiE.
2-Octaprenyl-3-methyl-5-hydroxy-6-methoxy-1,4-benzoquinone <=> Ubiquinone-8. 2-Octaprenyl-3-methyl-5-hydroxy-6-methoxy-1,4-benzoquinone + S-Adenosyl-L-methionine <=> Ubiquinone-8 + S-Adenosyl-L-homocysteine (R05614, EC 2.1.1.64). Catalysed by 2-polyprenyl-6-hydroxyphenyl methylase / 3-demethylubiquinone-9 3-methyltransferase: ubiG.
UDP-glucose <=> D-Glucose 1-phosphate. UTP + D-Glucose 1-phosphate <=> Diphosphate + UDP-glucose (R00289, EC 2.7.7.9). Catalysed by UTP--glucose-1-phosphate uridylyltransferase: galU (HWD57_07605).
Prephytoene diphosphate <=> all-trans-Phytoene + Diphosphate (R07270, EC 2.5.1.32). Catalysed by 15-cis-phytoene synthase: hpnD.

Other genes on the map:
plsX (HWD57_07565): phosphate acyltransferase [K03621; EC 2.3.1.274]

Modules complete in this genome:
Valine/isoleucine biosynthesis, pyruvate => valine / 2-oxobutanoate => isoleucine (M00019)
Cysteine biosynthesis, serine => cysteine (M00021)
Shikimate pathway, phosphoenolpyruvate + erythrose-4P => chorismate (M00022)
Tryptophan biosynthesis, chorismate => tryptophan (M00023)
Phenylalanine biosynthesis, chorismate => phenylpyruvate => phenylalanine (M00024)
Histidine biosynthesis, PRPP => histidine (M00026)
Glyoxylate cycle (M00012)
Ubiquinone biosynthesis, prokaryotes, chorismate (+ polyprenyl-PP) => ubiquinol (M00117)
Pantothenate biosynthesis, valine/L-aspartate => pantothenate (M00119)
Heme biosynthesis, plants and bacteria, glutamate => heme (M00121)
Leucine biosynthesis, 2-oxoisovalerate => 2-oxoisocaproate (M00432)
dTDP-L-Rha biosynthesis, Glc-1P => dTDP-L-Rha (M00793)
